model_Cauris2020 (icakin/Candidas): Styrene degradation
Organism: an organism or community that the file does not name
5 reactions and 2 genes.

1. Phenylacetaldehyde + NAD+ + H2O <=> Phenylacetic acid + NADH + H+ (R02536__cyto), EC 1.2.1.39
   C00003_NAD+ + C00601_Phenylacetaldehyde + C00001 <-> C00004_NADH + C00080_H+ + C07086_Phenylacetic acid  (cytoplasmic)

2. 2-Phenylacetamide + H2O <=> Phenylacetic acid + Ammonia (R02540__cyto), EC 1.2.1.3
   C02505_2-Phenylacetamide + C00001 <-> C00014_Ammonia + C07086_Phenylacetic acid  (cytoplasmic)
   Genes: XP_025335683.1 or XP_025335694.1

3. Acrylic acid + Ammonia => Acrylamide + H2O (R05551__cyto), EC 3.5.1.4
   C01659_Acrylamide + C00001 -> C00511_Acrylic acid + C00014_Ammonia  (cytoplasmic)
   Genes: XP_025335683.1 or XP_025335694.1

4. Phenylacetic acid + [Reduced NADPH---hemoprotein reductase] + Oxygen <=> 2-Hydroxyphenylacetate + [Oxidized NADPH---hemoprotein reductase] + H2O (R05487__mito), EC 1.14.14.54
   C07086_Phenylacetic acid + C03024_[Reduced NADPH---hemoprotein reductase] + C00007_Oxygen + 2 C00080_H+ <-> C00001 + C03161_[Oxidized NADPH---hemoprotein reductase] + C05852_2-Hydroxyphenylacetate  (mitochondria)

5. Phenylacetaldehyde + NAD+ + H2O <=> Phenylacetic acid + NADH + H+ (R02536__mito), EC 1.2.1.5
   C00601_Phenylacetaldehyde + C00001 + C00003_NAD+ <-> C07086_Phenylacetic acid + C00080_H+ + C00004_NADH  (mitochondria)